Threonine and Homoserine Biosynthesis|Methionine Biosynthesis in an organism or community that the file does not name
Subsystem of AAA028G02Balanced (celawson87/reverseEcology), a genome-scale metabolic model of an organism or community that the file does not name. It holds 3 reactions and 2 genes.

- NADP + L-Homoserine ⇌ H+ + NADPH + L-Aspartate4-semialdehyde in the cytoplasm. L-Homoserine:NADP+ oxidoreductase (EC 1.1.1.3), encoded by AAA028G02_AnnotatedGenome.CDS.2545.
- NAD + L-Homoserine ⇌ H+ + NADH + L-Aspartate4-semialdehyde in the cytoplasm. L-Homoserine:NAD+ oxidoreductase (EC 1.1.1.3), encoded by AAA028G02_AnnotatedGenome.CDS.2545.
- ATP + L-Homoserine ⇌ ADP + O-Phospho-L-homoserine in the cytoplasm. ATP:L-homoserine O-phosphotransferase (EC 2.7.1.39), encoded by AAA028G02_AnnotatedGenome.CDS.2547.

Genes: AAA028G02_AnnotatedGenome.CDS.2545, AAA028G02_AnnotatedGenome.CDS.2547